One subsystem of AGORA2 Streptococcus mutans AC4446, a genome-scale metabolic model of Streptococcus mutans AC4446, version 2.01: 14 reactions and 14 genes.

- dCMP + H2O + H+ => dUMP + Ammonium in the cytosol. dCMP deaminase irreversible, encoded by D819_RS02235.
- dUMP + H2O => Deoxyuridine + phosphate in the cytosol. 5-Nucleotidase (dUMP) (EC 3.1.3.5, 3.1.3.89), encoded by D819_RS04365.
- dCTP + 2 H2O => dUMP + Ammonium + Diphosphate in the cytosol. dCTP aminohydrolase (dUMP-forming), encoded by WP_002264513.1 or D819_RS04800.
- dUTP + H2O => dUMP + H+ + Diphosphate in the cytosol. DUTP Diphosphatase (EC 3.6.1.-, 3.6.1.23, 3.6.1.9), encoded by (I6L88_RS07410 or D819_RS08325) or (WP_002270787.1 or D819_RS08675).
- H2O + UMP => phosphate + Uridine in the cytosol. 5-Nucleotidase (UMP) (EC 3.1.3.5), encoded by D819_RS04365.
- phosphate + Uridine <=> alpha-D-Ribose 1-phosphate + uracil in the cytosol. Pyrimidine-Nucleoside Phosphorylase (Uracil) (EC 2.4.2.2, 2.4.2.3), encoded by (WP_002277835.1 or D819_RS04790) or D819_RS00970.
- cytosine + alpha-D-Ribose 1-phosphate <=> Cytidine + phosphate in the cytosol. pyrimidine nucleoside phosphorylase cytosine (EC 2.4.2.2), encoded by WP_002277835.1 or D819_RS04790.
- Cytidine + H2O + H+ => Ammonium + Uridine in the cytosol. Cytidine Deaminase (EC 3.5.4.5), encoded by (WP_002264513.1 or D819_RS04800) or D819_RS07215.
- dCMP + H2O => Deoxycytidine + phosphate in the cytosol. 5-Nucleotidase (dCMP) (EC 3.1.3.5, 3.1.3.89), encoded by D819_RS04365.
- Deoxycytidine + H2O + H+ => Deoxyuridine + Ammonium in the cytosol. Deoxycytidine Deaminase (EC 3.5.4.5), encoded by (D819_RS04800 or WP_002264513.1) or D819_RS07215.
- CMP + H2O => Cytidine + phosphate in the cytosol. 5-Nucleotidase (CMP) (EC 3.1.3.5, 3.1.3.91), encoded by D819_RS04365.
- dTMP + H2O => phosphate + Thymidine in the cytosol. 5-Nucleotidase (dTMP) (EC 3.1.3.35, 3.1.3.5, 3.1.3.89), encoded by D819_RS04365.
- 5,6-dihydrouracil + NAD+ => H+ + NADH + uracil in the cytosol. 5, 6-Dihydrouracil:NAD+ Oxidoreductase (EC 1.3.1.1), encoded by D819_RS06345 or WP_002271132.1.
- H+ + NADH + Thymine => 5,6-dihydrothymine + NAD+ in the cytosol. 5, 6-Dihydrothymine:NAD+ Oxidoreductase (EC 1.3.1.1), encoded by WP_002271132.1 or D819_RS06345.

Subsystem: Pyrimidine catabolism